blankName (saracardoso/Metabolic_Models): Bile acid biosynthesis (part 2 of 2)
Organism: Homo sapiens
230 reactions and 97 genes.

reaction | equation | compartment | EC | gene rule | PMID
MAR01678 | 7alpha-hydroxy-5beta-cholestan-3-one + H+ + NADH -> 5beta-cholestane-3alpha,7alpha-diol + NAD+ | cytosol | 1.1.1.50 | AKR1C4 | 1554355, 1591235, 3459552 Closed in the default model.
MAR01682 | 5beta-cholestane-3alpha,7alpha-diol + H+ + NADPH + O2 -> 5beta-cholestane-3alpha,7alpha,26-triol + H2O + NADP+ | mitochondria | 1.14.13.15 | CYP27A1 | 1708392, 2019602, 9660774 Closed in the default model.
MAR01685 | 5beta-cholestane-3alpha,7alpha,26-triol + NADP+ -> 3alpha,7alpha-dihydroxy-5beta-cholestan-26-al + H+ + NADPH | mitochondria | 1.14.13.15 | CYP27A1 | 1708392, 9660774 Closed in the default model.
MAR01693 | 3alpha,7alpha-dihydroxy-5beta-cholestan-26-al + NADPH + O2 -> 3alpha,7alpha-dihydroxy-5beta-cholestanate + H2O + NADP+ | mitochondria | 1.14.13.15 | CYP27A1 | 1708392, 9660774 Closed in the default model.
MAR02891: RE1807M | 3alpha,7alpha-dihydroxy-5beta-cholestan-26-al + H2O + NADP+ -> 3alpha,7alpha-dihydroxy-5beta-cholestanate + 2 H+ + NADPH | mitochondria | 1.14.13.67 | CYP27A1 | 9660774 Closed in the default model.
MAR01567: 5-Beta-Cytochrome P450, Family 27, Subfamily A, Polypeptide 1 | 5beta-cholestane-3alpha,7alpha,26-triol + H+ + NADPH + O2 -> 3alpha,7alpha-dihydroxy-5beta-cholestan-26-al + 2 H2O + NADP+ | mitochondria | 1.14.13.15 | CYP27A1 | - Closed in the default model.
MAR02885: RE1804M | 5beta-cholestane-3alpha,7alpha,26-triol + NAD+ -> 3alpha,7alpha-dihydroxy-5beta-cholestan-26-al + H+ + NADH | mitochondria | 1.5.3.11 | CYP27A1 | 9660774 Closed in the default model.
MAR01687 | 5beta-cholestane-3alpha,7alpha-diol + H+ + NADPH + O2 -> 5beta-cholestane-3alpha,7alpha,27-triol + H2O + NADP+ | mitochondria | 1.14.15.15 | CYP27A1 | 11454857 Closed in the default model.
MAR01689 | 5beta-cholestane-3alpha,7alpha,27-triol + NAD+ -> 3alpha,7alpha-dihydroxy-5beta-cholestan-27-al + H+ + NADH | mitochondria | 1.14.15.15 | CYP27A1 | 9660774 Closed in the default model.
MAR01691 | 3alpha,7alpha-dihydroxy-5beta-cholestan-27-al + H2O + NADP+ -> 3alpha,7alpha-dihydroxy-5beta-cholestanate + 2 H+ + NADPH | mitochondria | 1.14.13.15 | CYP27A1 | 9660774 Closed in the default model.
MAR01699 | 3alpha,7alpha-dihydroxy-5beta-cholestanate + ATP + CoA -> 25(R)DHCA-CoA + AMP + PPi | endoplasmic reticulum | 6.2.1.28, 6.2.1.7 | SLC27A5 or SLC27A2 | 10198260, 12543708, 3183523 Closed in the default model.
MAR01700 | 3alpha,7alpha-dihydroxy-5beta-cholestanate + ATP + CoA -> 25(R)DHCA-CoA + AMP + PPi | peroxisome | 6.2.1.28, 6.2.1.7 | SLC27A5 or SLC27A2 | 10198260, 12543708, 3183523
MAR01703 | 25(R)DHCA-CoA <-> 25(S)DHCA-CoA | peroxisome | 5.1.99.4 | AMACR | 7649182, 11060344, 10655068
MAR01704 | 25(S)DHCA-CoA + O2 -> 3alpha,7alpha-dihydroxy-5beta-cholest-24-enoyl-CoA + H2O2 | peroxisome | 1.17.99.3 | ACOX2 | 8943006, 8387517
MAR01706 | 3alpha,7alpha-dihydroxy-5beta-cholest-24-enoyl-CoA + H2O -> (24R,25R)3alpha,7alpha,24-trihydroxy-5beta-cholestanoyl-CoA | peroxisome | 4.2.1.107 | ACAA1 and EHHADH and HSD17B4 | 8902629 Closed in the default model.
MAR01708 | (24R,25R)3alpha,7alpha,24-trihydroxy-5beta-cholestanoyl-CoA + NAD+ -> 3alpha,7alpha-dihydroxy-24-oxo-5beta-cholestanoyl coa + H+ + NADH | peroxisome | 4.2.1.107 | ACAA1 and EHHADH and HSD17B4 | 8902629
MAR01710 | 3alpha,7alpha-dihydroxy-24-oxo-5beta-cholestanoyl coa + CoA -> chenodeoxycholoyl-CoA + propanoyl-CoA | peroxisome | 2.3.1.176, 2.3.1.154 | ACAA1 or SCP2 or MYO5B | 1703300, 10706581
MAR01720 | chenodeoxycholoyl-CoA + taurine -> CoA + taurochenodeoxycholate | peroxisome | 2.3.1.65 | BAAT | 12810727, 6884990
MAR00085: Bile Acid Coenzyme A: Amino Acid N-Acyltransferase | chenodeoxycholoyl-CoA + glycine -> CoA + glycochenodeoxycholate | peroxisome | 2.3.1.65 | BAAT | - Closed in the default model.
MAR01456: Hydroxysteroid (17-Beta) Dehydrogenase 4 | (24R,25R)3alpha,7alpha,24-trihydroxy-5beta-cholestanoyl-CoA + 2 H+ + 2 NADPH + O2 -> 3alpha,7alpha-dihydroxy-5beta-cholest-24-enoyl-CoA + 3 H2O + 2 NADP+ | peroxisome | - | HSD17B4 | -
MAR00059: Acyl-Coenzyme A Oxidase 2, Branched Chain | 3alpha,7alpha-dihydroxy-5beta-cholest-24-enoyl-CoA + FADH2 + 0.5 O2 -> (24R,25R)3alpha,7alpha,24-trihydroxy-5beta-cholestanoyl-CoA + FAD | peroxisome | 1.3.3.6 | ACOX2 | 11181649
MAR01711: Peroxisomal Thiolase 2 | 7 3alpha,7alpha-dihydroxy-5beta-cholest-24-enoyl-CoA + 3 CO2 + 8 CoA + 2 H2O -> 8 propanoyl-CoA + 7 Chenodeoxyglycocholoyl Coenzyme A | peroxisome | 2.7.7.4 | SCP2 | 1703300
MAR00084: Bile Acid Coenzyme A: Amino Acid N-Acyltransferase | glycine + Chenodeoxyglycocholoyl Coenzyme A -> CoA + glycochenodeoxycholate | peroxisome | 2.3.1.65 | BAAT | -
MAR00069: Alpha-Methylacyl Coenzyme A Racemase (Reductase) | 25(R)DHCA-CoA + 0.5 O2 -> 3alpha,7alpha-dihydroxy-5beta-cholest-24-enoyl-CoA + H2O | peroxisome | 5.1.99.4 | AMACR | -
MAR02953: Propionyl Coenzyme A C2-Trimethyltridecanoyltransferase | 25(R)DHCA-CoA + CoA + O2 -> chenodeoxycholoyl-CoA + H2O + propanoyl-CoA | peroxisome | 2.3.1.154 | SCP2 | 10706581
MAR01727 | AMP + chenodeoxycholoyl-CoA + PPi -> ATP + chenodiol + CoA | endoplasmic reticulum | 6.2.1.7 | SLC27A5 or SLC27A2 | 10749848, 10884298, 15026425, 438652, 6173037 Closed in the default model.
MAR01735 | cholesterol + H+ + NADPH + O2 -> 24-hydroxycholesterol + H2O + NADP+ | cytosol | 1.14.13.98 | CYP46A1 | 14640697, 10377398
MAR01737 | 24-hydroxycholesterol + H+ + NADPH + O2 -> cholest-5-ene-3beta,7alpha,24(S)-triol + H2O + NADP+ | cytosol | 1.14.13.99 | CYP39A1 | 10748047
MAR01738 | cholest-5-ene-3beta,7alpha,24(S)-triol + NAD+ -> 4-cholesten-7alpha,24(S)-diol-3-one + H+ + NADH | cytosol | 1.1.1.181 | HSD3B7 | 12679481, 11067870
MAR01739 | 4-cholesten-7alpha,24(S)-diol-3-one + H+ + NADPH + O2 -> 4-cholesten-7alpha,12alpha,24(S)-triol-3-one + H2O + NADP+ | cytosol | 1.14.13.95 | CYP8B1 | 10051404
MAR01740 | 4-cholesten-7alpha,12alpha,24(S)-triol-3-one + H+ + NADPH -> 5beta-cholestan-7alpha,12alpha,24(S)-triol-3-one + NADP+ | cytosol | 1.3.1.3 | AKR1D1 | 7508385
MAR01742 | 5beta-cholestan-7alpha,12alpha,24(S)-triol-3-one + H+ + NADPH -> 5beta-cholestan-3alpha,7alpha,12alpha,24(S)-tetrol + NADP+ | cytosol | 1.1.1.50 | AKR1C4 | 11158055
MAR01741 | 4-cholesten-7alpha,24(S)-diol-3-one + H+ + NADPH -> 5beta-cholestan-7alpha,24(S)-diol-3-one + NADP+ | cytosol | 1.3.1.3 | AKR1D1 | 7508385
MAR01743 | 5beta-cholestan-7alpha,24(S)-diol-3-one + H+ + NADPH -> 5beta-cholestan-3alpha,7alpha,24(S)-triol + NADP+ | cytosol | 1.1.1.50 | AKR1C4 | 11158055
MAR01746 | 5beta-cholestan-3alpha,7alpha,12alpha,24(S)-tetrol + H+ + NADPH + O2 -> 5beta-cholestan-3alpha,7alpha,12alpha,24(S),27-pentol + H2O + NADP+ | mitochondria | 1.14.13.15 | CYP27A1 | 1708392, 2019602, 9660774
MAR01748 | 5beta-cholestan-3alpha,7alpha,12alpha,24(S),27-pentol + H+ + NADPH + O2 -> 3alpha,7alpha,12alpha,24(S)-tetrahydroxy-5beta-cholestan-27-al + 2 H2O + NADP+ | mitochondria | 1.14.13.15 | CYP27A1 | 1708392, 9660774
MAR01750 | 3alpha,7alpha,12alpha,24(S)-tetrahydroxy-5beta-cholestan-27-al + NADPH + O2 -> H2O + NADP+ + tetraHCA | mitochondria | 1.14.13.15 | CYP27A1 | 1708392, 9660774
MAR01747 | 5beta-cholestan-3alpha,7alpha,24(S)-triol + H+ + NADPH + O2 -> 5beta-cholestan-3alpha,7alpha,24(S),27-tetrol + H2O + NADP+ | mitochondria | 1.14.13.15 | CYP27A1 | 1708392, 2019602, 9660774
MAR01749 | 5beta-cholestan-3alpha,7alpha,24(S),27-tetrol + H+ + NADPH + O2 -> 3alpha,7alpha,24(S)-trihydroxy-5beta-cholestan-27-al + 2 H2O + NADP+ | mitochondria | 1.14.13.15 | CYP27A1 | 1708392, 9660774
MAR01751 | 3alpha,7alpha,24(S)-trihydroxy-5beta-cholestan-27-al + NADPH + O2 -> 3,7,24THCA + H2O + NADP+ | mitochondria | 1.14.13.15 | CYP27A1 | 1708392, 9660774
MAR01754 | ATP + CoA + tetraHCA -> 25(R)TetraHCA-CoA + AMP + PPi | cytosol | 6.2.1.7 | SLC27A5 or SLC27A2 | 10479480, 10749848, 11980911
MAR01756 | 3,7,24THCA + ATP + CoA -> 3,7,24THCA-CoA + AMP + PPi | cytosol | 6.2.1.7 | SLC27A5 or SLC27A2 | 10479480, 10749848, 11980911
MAR01760 | 25(R)TetraHCA-CoA -> (24R,25R)3alpha,7alpha,12alpha,24-tetrahydroxy-5beta-cholestanoyl-CoA | peroxisome | 5.1.99.4 | AMACR | 7649182, 11060344, 10655068
MAR01761 | 3,7,24THCA-CoA -> (24R,25R)3alpha,7alpha,24-trihydroxy-5beta-cholestanoyl-CoA | peroxisome | 5.1.99.4 | AMACR | 7649182, 11060344, 10655068
MAR01762 | cholesterol + H+ + NADPH + O2 -> 27-hydroxycholesterol + H2O + NADP+ | mitochondria | 1.14.13.15 | CYP27A1 | 1708392 Closed in the default model.
MAR01765 | 27-hydroxycholesterol + H+ + NADPH + O2 -> cholest-5-ene-3beta,7alpha,27-triol + H2O + NADP+ | cytosol | 1.14.13.100 | CYP7B1 | 10588945 Closed in the default model.
MAR01766 | cholest-5-ene-3beta,7alpha,27-triol + NAD+ -> 4-cholesten-7alpha,27-diol-3-one + H+ + NADH | cytosol | 1.1.1.181 | HSD3B7 | 12679481, 11067870
MAR01767 | 4-cholesten-7alpha,27-diol-3-one + H+ + NADPH + O2 -> 4-cholesten-7alpha,12alpha,27-triol-3-one + H2O + NADP+ | cytosol | 1.14.13.95 | CYP8B1 | 10051404 Closed in the default model.
MAR01768 | 4-cholesten-7alpha,12alpha,27-triol-3-one + H+ + NADPH -> 5beta-cholestan-7alpha,12alpha,27-triol-3-one + NADP+ | cytosol | 1.3.1.3 | AKR1D1 | 7508385 Closed in the default model.
MAR01770 | 5beta-cholestan-7alpha,12alpha,27-triol-3-one + H+ + NADPH -> 5beta-cholestane-3alpha,7alpha,12alpha,26-tetrol + NADP+ | cytosol | 1.1.1.50 | AKR1C4 | 11158055 Closed in the default model.
MAR01769 | 4-cholesten-7alpha,27-diol-3-one + H+ + NADPH -> 5beta-cholestan-7alpha,27-diol-3-one + NADP+ | cytosol | 1.3.1.3 | AKR1D1 | 7508385
MAR01771 | 5beta-cholestan-7alpha,27-diol-3-one + H+ + NADPH -> 5beta-cholestane-3alpha,7alpha,26-triol + NADP+ | cytosol | 1.1.1.50 | AKR1C4 | 11158055
MAR01776 | cholesterol + H+ + NADPH + O2 -> 25-hydroxycholesterol + H2O + NADP+ | endoplasmic reticulum | 1.14.99.38 | CH25H | 9852097
MAR01777 | 25-hydroxycholesterol + H+ + NADPH + O2 -> cholest-5-ene-3beta,7alpha,25-triol + H2O + NADP+ | endoplasmic reticulum | 1.14.13.100 | CYP7B1 | 10588945 Closed in the default model.
MAR01781 | cholesterol + H+ + NADPH + O2 -> 20-hydroxycholesterol + H2O + NADP+ | endoplasmic reticulum | 1.14.99.38 | CH25H | 9852097
MAR01783 | 20-hydroxycholesterol + NAD+ -> 7alpha-hydroxycholest-4-en-3-one + H+ + NADH | endoplasmic reticulum | 1.1.1.145, 5.3.3.1 | HSD3B1 or HSD3B2 | 11067870, 11454857, 10599696, 1401999
MAR01784 | cholesterol + H+ + NADPH + O2 -> 26-hydroxycholesterol + H2O + NADP+ | mitochondria | 1.14.99.38 | CH25H | 9852097
MAR03259: RE2814M | 26-hydroxycholesterol + NAD+ <-> H+ + NADH + 7alpha-hydroxycholest-4-en-3-one | mitochondria | 3.5.1.14 | - | -
MAR02881: Steroid Delta-Isomerase | NAD+ + 20-hydroxycholesterol <-> H+ + NADH + 7alpha-hydroxycholest-4-en-3-one | mitochondria | 5.3.3.1 | HSD3B1 or HSD3B2 | 10599696, 11067870, 11454857, 1401999
MAR01785 | cholesterol + H+ + NADPH + O2 -> 26-hydroxycholesterol + H2O + NADP+ | endoplasmic reticulum | 1.14.99.38 | CH25H | 9852097
MAR01787 | 26-hydroxycholesterol + NAD+ -> 7alpha-hydroxycholest-4-en-3-one + H+ + NADH | endoplasmic reticulum | - | - | - Closed in the default model.
MAR01574: Oxysterol 7Alpha-Hydroxylase | 26-hydroxycholesterol + H+ + NADPH + O2 -> H2O + NADP+ + cholest-5-ene-3beta,7alpha,27-triol | endoplasmic reticulum | - | CYP7B1 | - Closed in the default model.
MAR01786 | cholesterol + H+ + NADPH + O2 -> 26-hydroxycholesterol + H2O + NADP+ | cytosol | 1.14.99.38 | CH25H | 9852097
MAR01797 | 26-hydroxycholesterol + H+ + NADPH + O2 -> cholest-5-ene-3beta,7alpha,27-triol + H2O + NADP+ | cytosol | 1.14.13.- | CYP2E1 or CYP27A1 | 11181760, 11067870, 11454857
MAR01810 | 5beta-cholestan-3alpha,7alpha,12alpha-triol + H+ + NADPH + O2 -> 5beta-cholestane-3alpha,7alpha,12alpha,25-tetrol + H2O + NADP+ | endoplasmic reticulum | 1.14.13.67 | CYP3A4 | 11454857, 9931427, 10706592
MAR01811 | 5beta-cholestane-3alpha,7alpha,12alpha,25-tetrol + H+ + NADPH + O2 -> 5beta-cholestane-3alpha,7alpha,12alpha,24s,25-pentol + H2O + NADP+ | endoplasmic reticulum | 1.14.13.15 | CYP27A1 | 11454857
MAR01813 | 3alpha,7alpha,12alpha,25-tetrahydroxy-5beta-cholestane-24-one + H+ + NADPH <-> 5beta-cholestane-3alpha,7alpha,12alpha,24s,25-pentol + NADP+ | endoplasmic reticulum | 1.1.1.- | HSD17B14 or HSD3B7 or DHRS2 or HTATIP2 or RDH10 or MDH1B or RDH12 or CBR4 or CTBP1 or RDH13 or BDH2 or HSD11B1L or SDR9C7 or SDR16C5 or HSD11B2 or SDR42E2 or SDR42E1 or WWOX or AKR1C1 or ADH5 or AKR1B10 or HSD17B11 or AKR1C4 or HSD17B8 or AKR1B15 or RDH14 | 9931427, 10706592
MAR01831 | cholate + H2O + NADP+ -> 3alpha,12alpha-dihydroxy-5beta-cholanate + H+ + NADPH + O2 | endoplasmic reticulum | 1.14.13.17 | CYP7A1 | 12393855, 11344576 Closed in the default model.
MAR01833 | 3alpha,12alpha-dihydroxy-5beta-cholanate + ATP + CoA -> AMP + deoxycholoyl-CoA + PPi | endoplasmic reticulum | 6.2.1.7 | SLC27A5 or SLC27A2 | 6639941 Closed in the default model.
MAR12188: UDP-Glucuronosyltransferase (UGT) ER (deoxycholic acid) | 3alpha,12alpha-dihydroxy-5beta-cholanate + UDP-glucuronate -> UDP + Deoxycholic acid-24glucuronide, CDA-24G | endoplasmic reticulum | 2.4.1.17 | UGT2B7 or UGT2A1 | 23756265, 21995321 Closed in the default model.
MAR12192: UDP-Glucuronosyltransferase (UGT) ER (deoxycholic acid) | 3alpha,12alpha-dihydroxy-5beta-cholanate + UDP-glucuronate -> UDP + Deoxycholic acid-3glucuronide, CDA-3G | endoplasmic reticulum | 2.4.1.17 | UGT2B7 or UGT2A1 | 23756265, 21995321 Closed in the default model.
MAR01840 | H+ + lithocholate + NADPH + O2 -> 3alpha,12alpha-dihydroxy-5beta-cholanate + H2O + NADP+ | endoplasmic reticulum | 1.14.13.95 | CYP8B1 | 11980911 Closed in the default model.
MAR01842 | AMP + H+ + PPi + taurolithocholate -> ATP + lithocholate + taurine | peroxisome | 6.2.1.-, 2.3.1.65 | BAAT | 11980911, 11980911 Closed in the default model.
MAR01843 | PAPS + taurolithocholate -> H+ + PAP + sulfotaurolithocholate | cytosol | 2.8.2.14 | SULT2A1 | - Closed in the default model.
MAR01846 | glycolithocholate + PAPS -> H+ + PAP + sulfoglycolithocholate | cytosol | 2.8.2.14 | SULT2A1 | -
MAR03908 | cysteine + O2 -> 3-sulfinoalanine + 2 H+ | cytosol | 1.13.11.20 | CDO1 | 7524679
MAR03910 | 3-sulfinoalanine + 2 H+ -> CO2 + hypotaurine | cytosol | 4.1.1.15, 4.1.1.29 | GAD1 or GAD2 or CSAD | 1516767, 6128735, 6956856 Closed in the default model.
MAR08063 | 2 3-sulfinoalanine + 2 H+ + O2 -> 2 L-cysteate | cytosol | - | - | - Closed in the default model.
MAR08065 | H+ + L-cysteate -> CO2 + taurine | cytosol | 4.1.1.15, 4.1.1.29 | GAD1 or GAD2 or CSAD | - Closed in the default model.
MAR04679 | cysteamine + O2 -> H+ + hypotaurine | cytosol | 1.13.11.19 | ADO | 17153586, 17581819, 3657558
MAR08064 | 2 3-sulfinoalanine + 2 H+ + O2 -> 2 L-cysteate | mitochondria | - | - | -
MAR01571: Cytochrome P450, Family 46, Subfamily A, Polypeptide 1 | cholesterol + H+ + NADPH + O2 -> H2O + NADP+ + 24-hydroxycholesterol | endoplasmic reticulum | - | CYP46A1 | -
MAR01569: Oxysterol 7-Alpha-Hydroxylase | H+ + NADPH + O2 + 24-hydroxycholesterol -> H2O + NADP+ + cholest-5-ene-3beta,7alpha,24(S)-triol | endoplasmic reticulum | 1.14.13.15 | CYP39A1 | - Closed in the default model.
MAR02895: 3Alpha-Hydroxysteroid 3-Dehydrogenase (Si-Specific) | 5beta-cholestane-3alpha,7alpha-diol + 2 NADP+ -> 2 H+ + 2 NADPH + 7alpha-hydroxycholest-4-en-3-one | mitochondria | 1.1.1.50 | - | 11454857 Closed in the default model.
MAR10448: Formation of 7-Ketolithocholate | H+ + NADPH + O2 + Chenodeoxycholate -> 2 H2O + NADP+ + 7-Ketolithocholate | cytosol | - | - | 11344576, 6631218
MAR10449: Formation of Ursodeoxycholate | H+ + NADPH + 7-Ketolithocholate -> NADP+ + ursodeoxycholate | cytosol | - | - | 11344576, 6631218
MAR10450: Formation of Ursodeoxycholyl Coa | ATP + CoA + ursodeoxycholate -> AMP + PPi + Ursodeoxycholyl Coenzyme A | cytosol | - | - | 11344576, 6631218
MAR12305: Ursodeoxycholic acid sulfotransferase | PAPS + ursodeoxycholate -> H+ + PAP + Ursodeoxycholic acid 3-sulfate | cytosol | 2.8.2.14 | SULT2A1 | 16949895, 19131563, 25210150
MAR10128 | ATP + CoA + ursodeoxycholate -> AMP + PPi + ursodeoxycholoyl-CoA | cytosol | - | - | - Closed in the default model.
MAR10129 | H2O + ursodeoxycholoyl-CoA -> CoA + H+ + ursodeoxycholate | cytosol | - | - | - Closed in the default model.
MAR12146: 3-dehydro-chenodehydroxycholic acid formation | H+ + NADPH + O2 + Chenodeoxycholate -> 2 H2O + NADP+ + 3-Dehydrochenodeoxychollyc acid; 7oxo-3alpha-hydroxy-5beta-cholan-24-oic acid | cytosol | 1.14.13.97 | CYP3A4 | 15708356, 17263554 Closed in the default model.
MAR12168: UDP-Glucuronosyltransferase (UGT) (cholic acid) | cholate + UDP-glucuronate -> UDP + Cholic acid-24glucuronide, CA-24G | endoplasmic reticulum | 2.4.1.17 | UGT2A1 | 10529008, 8244999, 21995321, 23756265 Closed in the default model.
MAR12174: UDP-Glucuronosyltransferase (UGT) cytosolic (chenodeoxycholic acid) | UDP-glucuronate + Chenodeoxycholate -> UDP + Chenodeoxycholic acid-24glucuronide, CDCA-24G | cytosol | 2.4.1.17 | UGT2A3 or UGT2A1 or UGT1A3 | 17058234, 23756265, 25210150 Closed in the default model.
MAR12175: UDP-Glucuronosyltransferase (UGT) (chenodeoxycholic acid) | UDP-glucuronate + Chenodeoxycholate -> UDP + Chenodeoxycholic acid-24glucuronide, CDCA-24G | endoplasmic reticulum | 2.4.1.17 | UGT2A3 or UGT2A1 or UGT1A3 | 17058234, 23756265, 25210150 Closed in the default model.
MAR12178: UDP-Glucuronosyltransferase (UGT) cytosolic (chenodeoxycholic acid) | UDP-glucuronate + Chenodeoxycholate -> UDP + Chenodeoxycholic acid-3glucuronide, CDCA-3G | cytosol | 2.4.1.17 | UGT2A3 or UGT2B7 or UGT2A1 | 17058234, 23756265, 25210150, 16749861, 10529008 Closed in the default model.
MAR12179: UDP-Glucuronosyltransferase (UGT) ER (chenodeoxycholic acid) | UDP-glucuronate + Chenodeoxycholate -> UDP + Chenodeoxycholic acid-3glucuronide, CDCA-3G | endoplasmic reticulum | 2.4.1.17 | UGT2A3 or UGT2B7 or UGT2A1 | 17058234, 23756265, 25210150, 16749861, 10529008 Closed in the default model.
MAR12183: Chenodeoxycholic acid 6alpha-hydroxylase | H+ + NADPH + O2 + Chenodeoxycholate -> H2O + NADP+ + Hyocholic acid; gamma-Muricholate | cytosol | 1.14.13.97 | CYP3A4 | 10216279, 17263554 Closed in the default model.
MAR12246: UDP-Glucuronosyltransferase (UGT) cytosolic (hyocholic acid) | UDP-glucuronate + Hyocholic acid; gamma-Muricholate -> UDP + Hyocholic acid-24glucuronide, HCA-24G | cytosol | 2.4.1.17 | UGT2A3 or UGT2B7 or UGT2A1 | 10529008, 8244999, 21995321, 23756265 Closed in the default model.
MAR12250: UDP-Glucuronosyltransferase (UGT) cytosolic (hyocholic acid) | UDP-glucuronate + Hyocholic acid; gamma-Muricholate -> UDP + Hyocholic acid-6glucuronide, HCA-6G | cytosol | 2.4.1.17 | UGT2B4 or UGT2B7 | 10529008, 8244999, 23756265 Closed in the default model.
MAR12247: UDP-Glucuronosyltransferase (UGT) (hyocholic acid) | UDP-glucuronate + Hyocholic acid; gamma-Muricholate -> UDP + Hyocholic acid-24glucuronide, HCA-24G | endoplasmic reticulum | 2.4.1.17 | UGT2A3 or UGT2B7 or UGT2A1 | 10529008, 8244999, 21995321, 23756265 Closed in the default model.
MAR12251: UDP-Glucuronosyltransferase (UGT) ER (hyocholic acid) | UDP-glucuronate + Hyocholic acid; gamma-Muricholate -> UDP + Hyocholic acid-6glucuronide, HCA-6G | endoplasmic reticulum | 2.4.1.17 | UGT2B4 or UGT2B7 | 10529008, 8244999, 23756265 Closed in the default model.
MAR12255: UDP-Glucuronosyltransferase (UGT) (hyodeoxycholic acid) | UDP-glucuronate + hyodeoxycholate -> H+ + UDP + Hyodeoxycholic acid-24glucuronide, HDCA-24G | endoplasmic reticulum | 2.4.1.17 | UGT2A3 or UGT2A1 or UGT1A3 | 10529008, 8244999, 21995321, 23756265 Closed in the default model.
MAR12259: UDP-Glucuronosyltransferase (UGT) ER (hyodeoxycholic acid) | UDP-glucuronate + hyodeoxycholate -> H+ + UDP + Hyodeoxycholic acid-6glucuronide, HDCA-6G | endoplasmic reticulum | 2.4.1.17 | UGT2A3 or UGT2B4 or UGT2B7 or UGT2A1 | 10529008, 8244999, 23756265 Closed in the default model.
MAR12273: UDP-Glucuronosyltransferase (UGT) ER (lithocholic acid) | lithocholate + UDP-glucuronate -> UDP + Lithocholic acid-24glucuronide, CDCA-24G | endoplasmic reticulum | 2.4.1.17 | UGT2A3 or UGT2B7 or UGT2A1 or UGT1A3 | 17058234, 23756265, 25210150 Closed in the default model.
MAR12277: UDP-Glucuronosyltransferase (UGT) ER (lithocholic acid) | lithocholate + UDP-glucuronate -> UDP + Lithocholic acid-3glucuronide, CDCA-3G | endoplasmic reticulum | 2.4.1.17 | UGT2A3 or UGT2B7 or UGT2A1 | 17058234, 23756265, 25210150, 16749861, 10529008, 21995321 Closed in the default model.
MAR12293: Taurodeoxycholic acid sulfotransferase | PAPS + taurodeoxycholate -> H+ + PAP + Taurodeoxycholic acid 3-sulfate | cytosol | 2.8.2.14 | SULT2A1 | 16949895, 19131563, 25210150 Closed in the default model.
MAR10080 | ATP + CoA + alpha-muricholic acid -> AMP + PPi + alpha-muricholoyl-CoA | cytosol | - | - | 17404808, 19498215 Closed in the default model.
MAR10092 | H2O + alpha-muricholoyl-CoA -> CoA + H+ + alpha-muricholic acid | cytosol | - | - | 12810727, 6884990 Closed in the default model.
MAR10094 | ATP + CoA + beta-muricholic acid -> AMP + PPi + beta-muricholoyl-CoA | cytosol | 6.2.1.7 | - | 12810727, 6884990 Closed in the default model.
MAR10095 | H2O + beta-muricholoyl-CoA -> CoA + H+ + beta-muricholic acid | cytosol | - | - | 12810727, 6884990 Closed in the default model.
MAR10097 | ATP + CoA + omega-muricholic acid -> AMP + PPi + omega-muricholoyl-CoA | cytosol | 6.2.1.7 | - | 12810727, 6884990
MAR10098 | H2O + omega-muricholoyl-CoA -> CoA + H+ + omega-muricholic acid | cytosol | - | - | 12810727, 6884990 Closed in the default model.
MAR10105 | ATP + CoA + hyocholic acid -> AMP + PPi + hyocholoyl-CoA | cytosol | 6.2.1.7 | - | 12810727, 6884990
MAR10106 | H2O + hyocholoyl-CoA -> CoA + H+ + hyocholic acid | cytosol | - | - | 12810727, 6884990 Closed in the default model.
MAR10111 | ATP + CoA + dehydrocholic acid -> AMP + PPi + dehydrocholoyl-CoA | cytosol | 6.2.1.7 | - | 12810727, 6884990
MAR10112 | H2O + dehydrocholoyl-CoA -> CoA + H+ + dehydrocholic acid | cytosol | - | - | 12810727, 6884990 Closed in the default model.